S3_Dataset (fcentler/microbialSim): Central Metabolism
Organism: an organism or community that the file does not name
55 reactions and 53 genes.

- Acetyl phosphate + H2O -> Acetate + H+ + Phosphate in the cytoplasm. acylphosphatase (2) (EC 3.6.1.7), encoded by Mhun_1211.
- 5-amino-1-(5-phospho-D-ribosyl)imidazole + CO2 <-> 5-amino-1-(5-phospho-D-ribosyl)imidazole-4-carboxylate + 2 H+ in the cytoplasm. phosphoribosylaminoimidazole carboxylase (EC 4.1.1.21), encoded by Mhun_2474.
- 2-Propanol + NAD+ <-> Acetone + H+ + NADH in the cytoplasm. alcohol dehydrogenase (2-propanol) (NAD), encoded by Mhun_171.
- 2-Propanol + NADP+ <-> Acetone + H+ + NADPH in the cytoplasm. alcohol dehydrogenase (2-propanol) (NADP) (EC 1.1.1.80), encoded by Mhun_171.
- Ethanol + NAD+ <-> Acetaldehyde + H+ + NADH in the cytoplasm. alcohol dehydrogenase (ethanol) (EC 1.1.1.1, 1.1.1.71), encoded by Mhun_171.
- Ethanol + NADP+ <-> Acetaldehyde + H+ + NADPH in the cytoplasm. alcohol dehydrogenase (ethanol, NADP) (EC 1.1.1.2, 1.1.1.71), encoded by Mhun_171.
- Acetaldehyde + H2O + NAD+ -> Acetate + 2 H+ + NADH in the cytoplasm. aldehyde dehydrogenase (acetaldehyde, NAD) (EC 1.2.1.3, 1.2.1.5), no gene assigned.
- Formaldehyde + H2O + NAD+ <-> Formate + 2 H+ + NADH in the cytoplasm. aldehyde dehydrogenase (formaldehyde, NAD) (EC 1.2.1.1), no gene assigned.
- Formate + H+ <-> CO2 + H2 in the cytoplasm. formate dehydrogenase (EC 1.2.1.2), encoded by (Mhun_1813 and Mhun_1814) or (Mhun_1832 and Mhun_1833) or (Mhun_22 and Mhun_221) or (Mhun_222 and Mhun_223) or (Mhun_3237 and Mhun_3238).
- CTP + Riboflavin <-> CDP + FMN + H+ in the cytoplasm. CTP:riboflavin 5'-phosphotransferase (EC 2.7.1.161), encoded by Mhun_1259.
- ATP + Deoxyribose <-> 2-Deoxy-D-ribose 5-phosphate + ADP + H+ in the cytoplasm. Deoxyribokinase (EC 2.7.1.15), encoded by Mhun_77.
- D-Fructose 1,6-bisphosphate + H2O <-> D-Fructose 1-phosphate + Phosphate in the cytoplasm. fructose-bisphosphatase (f1p-forming), no gene assigned.
- D-Fructose 1-phosphate + Methylglyoxal <-> 6-deoxy-5-ketofructose 1-phosphate + D-Glyceraldehyde in the cytoplasm. DKFP synthase (from fructose-1-phosphate), encoded by Mhun_1466.
- D-Fructose 1,6-bisphosphate + Methylglyoxal <-> 6-deoxy-5-ketofructose 1-phosphate + Glyceraldehyde 3-phosphate in the cytoplasm. DKFP synthase (from fructose diphosphate) (EC 2.2.1.11), encoded by Mhun_1466.
- 2 ferredoxin (oxidized) 2[4Fe-4S] + Glyceraldehyde 3-phosphate + H2O <-> 3-Phospho-D-glycerate + 2 ferredoxin (reduced) 2[4Fe-4S] + 3 H+ in the cytoplasm. D-glyceraldehyde-3-phosphate:ferredoxin oxidoreductase (EC 1.2.7.5, 1.2.7.6), encoded by Mhun_15.
- CO2 + H2O + D-Ribulose 1,5-bisphosphate <-> 2 3-Phospho-D-glycerate + 2 H+ in the cytoplasm. ribulose-bisphosphate carboxylase (EC 4.1.1.39), encoded by Mhun_2315.
- 2 ferredoxin (oxidized) 2[4Fe-4S] + Succinate <-> 2 ferredoxin (reduced) 2[4Fe-4S] + Fumarate + 2 H+ in the cytoplasm. fumarate reductase (EC 1.3.99.1), encoded by Mhun_352 and Mhun_353.
- 2 ferredoxin (oxidized) 2[4Fe-4S] + D-Glyceraldehyde + H2O <-> 2 ferredoxin (reduced) 2[4Fe-4S] + (R)-Glycerate + 3 H+ in the cytoplasm. glyceraldehyde ferredoxin oxidoreductase (EC 1.2.7.5), encoded by Mhun_15.
- Acetyl-CoA + CO2 + 2 ferredoxin (reduced) 2[4Fe-4S] + H+ <-> CoA + 2 ferredoxin (oxidized) 2[4Fe-4S] + Pyruvate in the cytoplasm. pyruvate synthase (EC 1.2.7.1), encoded by Mhun_452 and Mhun_453 and Mhun_451 and Mhun_45.
- CO2 + 2 ferredoxin (reduced) 2[4Fe-4S] + H+ + Propanoyl-CoA <-> 2-Oxobutanoate + CoA + 2 ferredoxin (oxidized) 2[4Fe-4S] in the cytoplasm. pyruvate synthase (EC 1.2.7.1, 1.2.7.2), encoded by Mhun_452 and Mhun_453 and Mhun_451 and Mhun_45.
- L-Malate + NAD+ <-> CO2 + NADH + Pyruvate in the cytoplasm. malic enzyme (EC 1.1.1.38, 1.1.1.39), encoded by Mhun_147.
- L-Malate + NADP+ <-> CO2 + NADPH + Pyruvate in the cytoplasm. malic enzyme (NADP) (EC 1.1.1.40), encoded by Mhun_147.
- ATP + Phosphate + Pyruvate <-> AMP + 2 H+ + Phosphoenolpyruvate + Diphosphate in the cytoplasm. Pyruvate,phosphate dikinase. (EC 2.7.9.1), encoded by Mhun_1141.
- GDP + H+ + Phosphoenolpyruvate <-> GTP + Pyruvate in the cytoplasm. pyruvate kinase (GTP) (EC 2.7.1.40), encoded by Mhun_465.
- Formaldehyde + H+ + Pyruvate <-> Acetol + CO2 in the cytoplasm. Acetol synthesis, encoded by Mhun_1241 and Mhun_1242.
- Glyceraldehyde 3-phosphate -> Methylglyoxal + Phosphate in the cytoplasm. methyglyoxylate synthase 2 (from g3p), encoded by Mhun_127.
- coenzyme ferredoxin 420-2 (oxidized) + H+ + L-Lactaldehyde <-> coenzyme ferredoxin 420-2 (reduced) + Methylglyoxal in the cytoplasm. alcohol dehydrogenase (L-lactaldehyde), no gene assigned.
- coenzyme ferredoxin 420-2 (reduced) + Methylglyoxal -> Acetol + coenzyme ferredoxin 420-2 (oxidized) + H+ in the cytoplasm. methylgloxal dehydrogenase (F420), encoded by Mhun_1237 or Mhun_1924.
- Glyceraldehyde 3-phosphate + L-Glutamine + alpha-D-Ribose 5-phosphate -> L-Glutamate + 3 H2O + H+ + Phosphate + Pyridoxal 5'-phosphate in the cytoplasm. pyridoxal 5-phosphate synthase (EC 4.-.-.-), encoded by Mhun_2323 and Mhun_2322.
- D-Glyceraldehyde + H+ + NADPH <-> Glycerol + NADP+ in the cytoplasm. alcohol dehydrogenase (glycerol, NAD), encoded by Mhun_171.
- D-Glyceraldehyde + H+ + NADPH <-> Glycerol + NADP+ in the cytoplasm. alcohol dehydrogenase (glycerol, NADP) (EC 1.1.1.2, 1.1.1.21, 1.1.1.72), encoded by Mhun_171.
- D-Fructose 1-phosphate <-> Dihydroxyacetone phosphate + D-Glyceraldehyde in the cytoplasm. D-Fructose 1-phosphate D-glyceraldehyde-3-phosphate-lyase (EC 4.1.2.13), encoded by Mhun_136.
- L-Fuculose 1-phosphate <-> Dihydroxyacetone phosphate + L-Lactaldehyde in the cytoplasm. L-fuculose 1-phosphate aldolase (EC 4.1.2.17), encoded by Mhun_3173.
- D-Glucose 1-phosphate + UTP <-> Diphosphate + UDPglucose in the cytoplasm. UTP-glucose-1-phosphate uridylyltransferase (irreversible) (EC 2.7.7.9), encoded by Mhun_2114.
- H2O + UDPglucose -> Glycogen C6H10O5 + H+ + UDP in the cytoplasm. glycogen synthase (UDPGlc) (EC 2.4.1.11), no gene assigned.
- Glycogen C6H10O5 <-> D-Glucose in the cytoplasm. glucan 1,4-alpha-glucosidase (EC 3.2.1.3), no gene assigned.
- UDPglucose <-> UDPgalactose in the cytoplasm. UDPglucose 4-epimerase (EC 5.1.3.2), encoded by Mhun_448 or Mhun_2136.
- H2O + 2 NAD+ + UDPglucose <-> 3 H+ + 2 NADH + UDP-D-glucuronate in the cytoplasm. UDPglucose 6-dehydrogenase (EC 1.1.1.22), encoded by Mhun_378.
- D-Glucose 1-phosphate + H2O -> Glycogen C6H10O5 + Phosphate in the cytoplasm. glycogen phosphorylase (EC 2.4.1.1), encoded by Mhun_123.
- 2 Putrescine <-> sym-Homospermidine + Ammonium in the cytoplasm. homospermidine synthase (EC 2.5.1.44), no gene assigned.
- D-Mannose 6-phosphate <-> D-Fructose 6-phosphate in the cytoplasm. mannose-6-phosphate isomerase (EC 5.3.1.8), encoded by Mhun_365.
- D-arabino-Hex-3-ulose 6-phosphate; <-> D-Fructose 6-phosphate in the cytoplasm. D-arabino-hex-3-ulose-6-phosphate isomerase (EC 5.3.1.27), encoded by Mhun_91.
- H2O + 1D-myo-Inositol 3-phosphate -> myo-Inositol + Phosphate in the cytoplasm. myo-inositol 3-phosphatase (EC 3.1.3.25), encoded by Mhun_93.
- 2-Phosphoglycolate + H2O -> Glycolate + Phosphate in the cytoplasm. Phosphoglycolate phosphatase (EC 3.1.3.18), encoded by Mhun_2939.
- D-Glucose 1-phosphate <-> D-Glucose 6-phosphate in the cytoplasm. phosphoglucomutase (EC 5.4.2.2, 5.4.2.5), encoded by Mhun_1197.
- D-Mannose 6-phosphate <-> D-Mannose 1-phosphate in the cytoplasm. phosphomannomutase (EC 5.4.2.8), encoded by Mhun_1197.
- GTP + D-Mannose 1-phosphate <-> GDP-D-mannose + Diphosphate in the cytoplasm. mannose-1-phosphate guanylyltransferase (EC 2.7.7.13), encoded by Mhun_2619.
- GDP-D-mannose -> GDP-4-dehydro-6-deoxy-D-mannose + H2O in the cytoplasm. GDP-D-mannose dehydratase (EC 4.2.1.47), encoded by Mhun_2132.
- GDP + H+ + D-Mannose 1-phosphate <-> GDP-D-mannose + Phosphate in the cytoplasm. mannose-1-phosphate guanylyltransferase (GDP) reversible (EC 2.7.7.22), encoded by Mhun_365.
- H2O + Diphosphate -> 2 Phosphate in the cytoplasm. inorganic diphosphatase (EC 3.6.1.1), encoded by Mhun_1158.
- H2O + Inorganic triphosphate <-> H+ + Phosphate + Diphosphate in the cytoplasm. inorganic triphosphatase (EC 3.6.1.1), encoded by Mhun_299.
- ATP + D-Ribose <-> ADP + H+ + alpha-D-Ribose 5-phosphate in the cytoplasm. ribokinase (EC 2.7.1.15), encoded by Mhun_77.
- Formaldehyde + D-Ribulose 5-phosphate <-> D-arabino-Hex-3-ulose 6-phosphate; in the cytoplasm. D-arabino-hex-3-ulose-6-phosphate formaldehyde-lyase (D-ribulose-5-phosphate-forming) (EC 4.1.2.43), encoded by Mhun_1628.
- ATP + CoA + Succinate <-> ADP + Phosphate + Succinyl-CoA in the cytoplasm. Succinate:CoA ligase (ADP-forming) (EC 6.2.1.5), encoded by Mhun_95 and Mhun_96.
- UDP-N-acetyl-D-glucosamine <-> UDP-N-acetyl-D-galactosamine in the cytoplasm. UDP-N-acetylglucosamine 4-epimerase (EC 5.1.3.7), encoded by Mhun_448 or Mhun_2136.